Glycerophospholipid metabolism in Rhodococcus erythropolis SK121 (part 2 of 2)
Subsystem of AGORA2 Rhodococcus erythropolis SK121, a genome-scale metabolic model of Rhodococcus erythropolis SK121, version 2.01. It holds 154 reactions and 26 genes.

- Water + 1,2-dianteisoheptadecanoyl-sn-glycerol 3-phosphate (14-methyl-hexadecanoyl, anteiso-C17) => 1,2-Dianteisoheptadecanoyl-sn-glycerol + hydrogenphosphate in the cytosol. anteisoheptadecanoyl-phosphatidic acid phosphatase (EC 3.1.3.4), no gene assigned.
- 1,2-Dianteisoheptadecanoyl-sn-glycerol + UDPglucose <=> proton + Monoglucosyl-1,2 dianteisoheptadecanoylglycerol + UDP in the cytosol. anteisoheptadecanoyl-UDP-glucosyltransferase (monoglucosyl), no gene assigned.
- Monoglucosyl-1,2 dianteisoheptadecanoylglycerol + UDPglucose <=> Diglucosyl-1,2 dianteisoheptadecanoylglycerol + proton + UDP in the cytosol. anteisoheptadecanoyl-UDP-glucosyltransferase (diglucosyl), no gene assigned.
- Glycerol 3-phosphate + proton + fa1coa,Iso-C14:0 CoA Isotetradecanoyl-CoA => 1-isotetradecanoyl-sn-glycerol 3-phosphate (12-methyl-tridecanoyl, iso-C14) + Coenzyme A in the cytosol. isotetradecanoyl-glycerol-3-phosphate O-acyltransferase (EC 2.3.1.15), encoded by RHOER0001_RS11310.
- 1-isotetradecanoyl-sn-glycerol 3-phosphate (12-methyl-tridecanoyl, iso-C14) + fa1coa,Iso-C14:0 CoA Isotetradecanoyl-CoA => Coenzyme A + proton + 1,2-diisotetradecanoyl-sn-glycerol 3-phosphate (12-methyl-tridecanoyl, iso-C14) in the cytosol. isotetradecanoyl-1-acylglycerol-3-phosphate O-acyltransferase (EC 2.3.1.51), encoded by RHOER0001_RS09940 or RHOER0001_RS22100 or RHOER0001_RS11315 or RHOER0001_RS20280 or RHOER0001_RS23710 or RHOER0001_RS20275.
- CTP + proton + 1,2-diisotetradecanoyl-sn-glycerol 3-phosphate (12-methyl-tridecanoyl, iso-C14) => CDP-1,2-diisotetradecanoylglycerol (12-methyl-tridecanoyl, iso-C14) + Diphosphate in the cytosol. isotetradecanoyl-phosphatidate cytidylyltransferase (EC 2.7.7.41), encoded by RHOER0001_RS14445.
- CDP-1,2-diisotetradecanoylglycerol (12-methyl-tridecanoyl, iso-C14) + Glycerol 3-phosphate => CMP + proton + Phosphatidylglycerophosphate (12-methyltridecanoyl, iso-C14) in the cytosol. isotetradecanoyl-CDPdiacylglycerolsn-glycerol-3-phosphate 3-phosphatidyltransferase (EC 2.7.8.5), encoded by RHOER0001_RS17115 or RHOER0001_RS11780 or RHOER0001_RS30545.
- CDP-1,2-diisotetradecanoylglycerol (12-methyl-tridecanoyl, iso-C14) + L-serine => CMP + proton + Phosphatidylserine (12-methyl-tridecanoyl, iso-C14) in the cytosol. isotetradecanoyl-CDPdiacylglycerol-serine O-phosphatidyltransferase (EC 2.7.8.8), encoded by RHOER0001_RS08530.
- proton + Phosphatidylserine (12-methyl-tridecanoyl, iso-C14) => Carbon dioxide + Phosphatidylethanolamine (12-methyl-tridecanoyl, iso-C14) in the cytosol. isotetradecanoyl-phosphatidylserine decarboxylase (EC 4.1.1.65), encoded by RHOER0001_RS08535.
- Glycerol 3-phosphate + proton + fa3coa,Iso-C15:0 CoA Isopentadecanoyl-CoA => 1-isopentadecanoyl-sn-glycerol 3-phosphate (13-methyl-tetradecanoyl, iso-C15) + Coenzyme A in the cytosol. isopentadecanoyl-glycerol-3-phosphate O-acyltransferase (EC 2.3.1.15), encoded by RHOER0001_RS11310.
- 1-isopentadecanoyl-sn-glycerol 3-phosphate (13-methyl-tetradecanoyl, iso-C15) + fa3coa,Iso-C15:0 CoA Isopentadecanoyl-CoA => Coenzyme A + proton + 1,2-diisopentadecanoyl-sn-glycerol 3-phosphate (13-methyl-tetradecanoyl, iso-C15) in the cytosol. isopentadecanoyl-1-acylglycerol-3-phosphate O-acyltransferase (EC 2.3.1.51), encoded by RHOER0001_RS20280 or RHOER0001_RS23710 or RHOER0001_RS20275 or RHOER0001_RS09940 or RHOER0001_RS22100 or RHOER0001_RS11315.
- CTP + proton + 1,2-diisopentadecanoyl-sn-glycerol 3-phosphate (13-methyl-tetradecanoyl, iso-C15) => CDP-1,2-diisopentadecanoylglycerol (13-methyl-tetradecanoyl, iso-C15) + Diphosphate in the cytosol. isopentadecanoyl-phosphatidate cytidylyltransferase (EC 2.7.7.41), encoded by RHOER0001_RS14445.
- CDP-1,2-diisopentadecanoylglycerol (13-methyl-tetradecanoyl, iso-C15) + Glycerol 3-phosphate => CMP + proton + Phosphatidylglycerophosphate (13-methyltetradecanoyl, iso-C15) in the cytosol. isopentadecanoyl-CDPdiacylglycerolsn-glycerol-3-phosphate 3-phosphatidyltransferase (EC 2.7.8.5), encoded by RHOER0001_RS17115 or RHOER0001_RS30545 or RHOER0001_RS11780.
- CDP-1,2-diisopentadecanoylglycerol (13-methyl-tetradecanoyl, iso-C15) + L-serine => CMP + proton + Phosphatidylserine (13-methyl-tetradecanoyl, iso-C15) in the cytosol. isopentadecanoyl-CDPdiacylglycerol-serine O-phosphatidyltransferase (EC 2.7.8.8), encoded by RHOER0001_RS08530.
- proton + Phosphatidylserine (13-methyl-tetradecanoyl, iso-C15) => Carbon dioxide + Phosphatidylethanolamine (13-methyl-tetradecanoyl, iso-C15) in the cytosol. isopentadecanoyl-phosphatidylserine decarboxylase (EC 4.1.1.65), encoded by RHOER0001_RS08535.
- Glycerol 3-phosphate + proton + fa6coa,Iso-C16:0 CoA Isohexadecanoyl-CoA => 1-isohexadecanoyl-sn-glycerol 3-phosphate (14-methyl-pentadecanoyl, iso-C16) + Coenzyme A in the cytosol. isohexadecanoyl-glycerol-3-phosphate O-acyltransferase (EC 2.3.1.15), encoded by RHOER0001_RS11310.
- 1-isohexadecanoyl-sn-glycerol 3-phosphate (14-methyl-pentadecanoyl, iso-C16) + fa6coa,Iso-C16:0 CoA Isohexadecanoyl-CoA => Coenzyme A + proton + 1,2-diisohexadecanoyl-sn-glycerol 3-phosphate (14-methyl-pentadecanoyl, iso-C16) in the cytosol. isohexadecanoyl-1-acylglycerol-3-phosphate O-acyltransferase (EC 2.3.1.51), encoded by RHOER0001_RS20280 or RHOER0001_RS23710 or RHOER0001_RS20275 or RHOER0001_RS09940 or RHOER0001_RS22100 or RHOER0001_RS11315.
- CTP + proton + 1,2-diisohexadecanoyl-sn-glycerol 3-phosphate (14-methyl-pentadecanoyl, iso-C16) => CDP-1,2-diisohexadecanoylglycerol (14-methyl-pentadecanoyl, iso-C16) + Diphosphate in the cytosol. isohexadecanoyl-phosphatidate cytidylyltransferase (EC 2.7.7.41), encoded by RHOER0001_RS14445.
- CDP-1,2-diisohexadecanoylglycerol (14-methyl-pentadecanoyl, iso-C16) + Glycerol 3-phosphate => CMP + proton + Phosphatidylglycerophosphate (14-methylpentadecanoyl, iso-C16) in the cytosol. isohexadecanoyl-CDPdiacylglycerolsn-glycerol-3-phosphate 3-phosphatidyltransferase (EC 2.7.8.5), encoded by RHOER0001_RS11780 or RHOER0001_RS30545 or RHOER0001_RS17115.
- CDP-1,2-diisohexadecanoylglycerol (14-methyl-pentadecanoyl, iso-C16) + L-serine => CMP + proton + Phosphatidylserine (14-methyl-pentadecanoyl, iso-C16) in the cytosol. isohexadecanoyl-CDPdiacylglycerol-serine O-phosphatidyltransferase (EC 2.7.8.8), encoded by RHOER0001_RS08530.
- proton + Phosphatidylserine (14-methyl-pentadecanoyl, iso-C16) => Carbon dioxide + Phosphatidylethanolamine (14-methyl-pentadecanoyl, iso-C16) in the cytosol. isohexadecanoyl-phosphatidylserine decarboxylase (EC 4.1.1.65), encoded by RHOER0001_RS08535.
- Glycerol 3-phosphate + fa11coa, Iso-C17:0 CoA Isoheptadecanoyl-CoA => 1-isoheptadecanoyl-sn-glycerol 3-phosphate (15-methyl-hexadecanoyl, iso-C17) + Coenzyme A in the cytosol. isoheptadecanoyl-glycerol-3-phosphate O-acyltransferase (EC 2.3.1.15), encoded by RHOER0001_RS11310.
- 1-isoheptadecanoyl-sn-glycerol 3-phosphate (15-methyl-hexadecanoyl, iso-C17) + fa11coa, Iso-C17:0 CoA Isoheptadecanoyl-CoA => Coenzyme A + 1,2-diisoheptadecanoyl-sn-glycerol 3-phosphate (15-methyl-hexadecanoyl, iso-C17) in the cytosol. isoheptadecanoyl-1-acylglycerol-3-phosphate O-acyltransferase (EC 2.3.1.51), encoded by RHOER0001_RS11315 or RHOER0001_RS22100 or RHOER0001_RS09940 or RHOER0001_RS20275 or RHOER0001_RS23710 or RHOER0001_RS20280.
- CTP + proton + 1,2-diisoheptadecanoyl-sn-glycerol 3-phosphate (15-methyl-hexadecanoyl, iso-C17) => CDP-1,2-diisoheptadecanoylglycerol (15-methyl-hexadecanoyl, iso-C17) + Diphosphate in the cytosol. isoheptadecanoyl-phosphatidate cytidylyltransferase (EC 2.7.7.41), encoded by RHOER0001_RS14445.
- CDP-1,2-diisoheptadecanoylglycerol (15-methyl-hexadecanoyl, iso-C17) + Glycerol 3-phosphate => CMP + proton + Phosphatidylglycerophosphate (15-methyl-hexadecanoyl, iso-C17) in the cytosol. isoheptadecanoyl-CDPdiacylglycerolsn-glycerol-3-phosphate 3-phosphatidyltransferase (EC 2.7.8.5), encoded by RHOER0001_RS17115 or RHOER0001_RS30545 or RHOER0001_RS11780.
- Water + Phosphatidylglycerophosphate (15-methyl-hexadecanoyl, iso-C17) => Phosphatidylglycerol (15-methyl-hexadecanoyl, iso-C17) + hydrogenphosphate in the cytosol. isoheptadecanoyl-Phosphatidylglycerophosphate phosphohydrolase (EC 3.1.3.27), no gene assigned.
- CDP-1,2-diisoheptadecanoylglycerol (15-methyl-hexadecanoyl, iso-C17) + L-serine => CMP + proton + Phosphatidylserine (15-methyl-hexadecanoyl, iso-C17) in the cytosol. isoheptadecanoyl-CDPdiacylglycerol-serine O-phosphatidyltransferase (EC 2.7.8.8), encoded by RHOER0001_RS08530.
- proton + Phosphatidylserine (15-methyl-hexadecanoyl, iso-C17) => Carbon dioxide + Phosphatidylethanolamine (15-methyl-hexadecanoyl, iso-C17) in the cytosol. isoheptadecanoyl-phosphatidylserine decarboxylase (EC 4.1.1.65), encoded by RHOER0001_RS08535.
- Water + 1,2-diisoheptadecanoyl-sn-glycerol 3-phosphate (15-methyl-hexadecanoyl, iso-C17) => 1,2-Diisoheptadecanoyl-sn-glycerol + hydrogenphosphate in the cytosol. isoheptadecanoyl-phosphatidic acid phosphatase (EC 3.1.3.4), no gene assigned.
- CTP + Glycerol 3-phosphate + proton => CDPglycerol + Diphosphate in the cytosol. glycerol-3-phosphate cytidylyltransferase (EC 2.7.7.39), no gene assigned.
- Glycerol 3-phosphate + Nicotinamide adenine dinucleotide <=> Dihydroxyacetone phosphate + proton + Nicotinamide adenine dinucleotide - reduced in the cytosol. Glycerol-3-Phosphate Dehydrogenase (NAD) (EC 1.1.1.94), encoded by RHOER0001_RS14135 or RHOER0001_RS03990.
- Dihydroxyacetone phosphate + Water => glycerone + hydrogenphosphate in the cytosol. Alkaline Phosphatase (EC 3.1.3.1), encoded by RHOER0001_RS05900.
- Glycerol 3-phosphate + Nicotinamide adenine dinucleotide phosphate => Dihydroxyacetone phosphate + proton + Nicotinamide adenine dinucleotide phosphate - reduced in the cytosol. glycerol-3-phosphate dehydrogenase (NADP) (EC 1.1.1.94), encoded by RHOER0001_RS14135 or RHOER0001_RS03990.
- CDP-1,2-dioctadecanoylglycerol + L-serine => CMP + proton + phosphatidylserine (dioctadecanoyl, n-C18:0) in the cytosol. Phosphatidylserine syntase (n-C18:0) (EC 2.7.8.8), encoded by RHOER0001_RS08530.
- proton + phosphatidylserine (dioctadecanoyl, n-C18:0) => Carbon dioxide + phosphatidylethanolamine (dioctadecanoyl, n-C18:0) in the cytosol. Phosphatidylserine decarboxylase (n-C18:0) (EC 4.1.1.65), encoded by RHOER0001_RS08535.
- ATP + Coenzyme A + Pimelate => AMP + Pimeloyl-CoA + Diphosphate in the cytosol. 6-carboxyhexanoate-CoA ligase (EC 6.2.1.14), no gene assigned.
- sn-Glycero-3-phosphocholine + Water => Choline + Glycerol 3-phosphate + proton in the cytosol. Glycerophosphodiester Phosphodiesterase (Glycerophosphocholine) (EC 3.1.4.2, 3.1.4.46), encoded by RHOER0001_RS21220 or RHOER0001_RS26105.
- 1-Acyl-sn-glycero-3-phosphoethanolamine (n-C12:0) + Water => laurate + sn-Glycero-3-phosphoethanolamine + proton in the cytosol. Lysophospholipase L1 (2-acylglycerophosphoethanolamine, n-C12:0) (EC 3.1.1.5), encoded by RHOER0001_RS04165 or RHOER0001_RS14705 or RHOER0001_RS25575 or RHOER0001_RS28835.
- sn-Glycero-3-phosphoethanolamine + Water => Ethanolamine + Glycerol 3-phosphate + proton in the cytosol. Glycerophosphodiester phosphodiesterase (Glycerophosphoethanolamine) (EC 3.1.4.46), encoded by RHOER0001_RS21220 or RHOER0001_RS26105.
- 1-Acyl-sn-glycero-3-phosphoethanolamine (n-C14:0) + Water => sn-Glycero-3-phosphoethanolamine + proton + tetradecanoate (n-C14:0) in the cytosol. Lysophospholipase L1 (2-acylglycerophosphoethanolamine, n-C14:0) (EC 3.1.1.5), encoded by RHOER0001_RS04165 or RHOER0001_RS28835 or RHOER0001_RS14705 or RHOER0001_RS25575.
- 1-Acyl-sn-glycero-3-phosphoethanolamine (n-C14:1) + Water => sn-Glycero-3-phosphoethanolamine + proton + tetradecenoate (n-C14:1) in the cytosol. Lysophospholipase L1 (2-acylglycerophosphoethanolamine, n-C14:1) (EC 3.1.1.5), encoded by RHOER0001_RS25575 or RHOER0001_RS14705 or RHOER0001_RS28835 or RHOER0001_RS04165.
- 1-Acyl-sn-glycero-3-phosphoethanolamine (n-C16:0) + Water => sn-Glycero-3-phosphoethanolamine + proton + Hexadecanoate (n-C16:0) in the cytosol. Lysophospholipase L1 (2-acylglycerophosphoethanolamine, n-C16:0) (EC 3.1.1.5), encoded by RHOER0001_RS04165 or RHOER0001_RS28835 or RHOER0001_RS14705 or RHOER0001_RS25575.
- 1-Acyl-sn-glycero-3-phosphoethanolamine (n-C16:1) + Water => sn-Glycero-3-phosphoethanolamine + proton + Hexadecenoate (n-C16:1) in the cytosol. Lysophospholipase L1 (2-acylglycerophosphoethanolamine, n-C16:1) (EC 3.1.1.5), encoded by RHOER0001_RS04165 or RHOER0001_RS14705 or RHOER0001_RS25575 or RHOER0001_RS28835.
- 1-Acyl-sn-glycero-3-phosphoethanolamine (n-C18:0) + Water => sn-Glycero-3-phosphoethanolamine + proton + octadecanoate (n-C18:0) in the cytosol. Lysophospholipase L1 (2-acylglycerophosphoethanolamine, n-C18:0) (EC 3.1.1.5), encoded by RHOER0001_RS04165 or RHOER0001_RS14705 or RHOER0001_RS25575 or RHOER0001_RS28835.
- 1-Acyl-sn-glycero-3-phosphoethanolamine (n-C18:1) + Water => sn-Glycero-3-phosphoethanolamine + proton + octadecenoate (n-C18:1) in the cytosol. Lysophospholipase L1 (2-acylglycerophosphoethanolamine, n-C18:1) (EC 3.1.1.5), encoded by RHOER0001_RS28835 or RHOER0001_RS25575 or RHOER0001_RS14705 or RHOER0001_RS04165.
- 1-Acyl-sn-glycero-3-phosphoglycerol (n-C12:0) + Water => laurate + Glycerophosphoglycerol + proton in the cytosol. Lysophospholipase L1 (2-acylglycerophosphoglycerol, n-C12:0) (EC 3.1.1.5), encoded by RHOER0001_RS04165 or RHOER0001_RS14705 or RHOER0001_RS25575 or RHOER0001_RS28835.
- Glycerophosphoglycerol + Water => Glycerol 3-phosphate + Glycerol + proton in the cytosol. Glycerophosphodiester phosphodiesterase (Glycerophosphoglycerol) (EC 3.1.4.46), encoded by RHOER0001_RS26105 or RHOER0001_RS21220.
- 1-Acyl-sn-glycero-3-phosphoglycerol (n-C14:0) + Water => Glycerophosphoglycerol + proton + tetradecanoate (n-C14:0) in the cytosol. Lysophospholipase L1 (2-acylglycerophosphoglycerol, n-C14:0) (EC 3.1.1.5), encoded by RHOER0001_RS14705 or RHOER0001_RS25575 or RHOER0001_RS28835 or RHOER0001_RS04165.
- 1-Acyl-sn-glycero-3-phosphoglycerol (n-C14:1) + Water => Glycerophosphoglycerol + proton + tetradecenoate (n-C14:1) in the cytosol. Lysophospholipase L1 (2-acylglycerophosphoglycerol, n-C14:1) (EC 3.1.1.5), encoded by RHOER0001_RS04165 or RHOER0001_RS28835 or RHOER0001_RS14705 or RHOER0001_RS25575.
- 1-Acyl-sn-glycero-3-phosphoglycerol (n-C16:0) + Water => Glycerophosphoglycerol + proton + Hexadecanoate (n-C16:0) in the cytosol. Lysophospholipase L1 (2-acylglycerophosphoglycerol, n-C16:0) (EC 3.1.1.5), encoded by RHOER0001_RS14705 or RHOER0001_RS25575 or RHOER0001_RS28835 or RHOER0001_RS04165.
- 1-Acyl-sn-glycero-3-phosphoglycerol (n-C16:1) + Water => Glycerophosphoglycerol + proton + Hexadecenoate (n-C16:1) in the cytosol. Lysophospholipase L1 (2-acylglycerophosphoglycerol, n-C16:1) (EC 3.1.1.5), encoded by RHOER0001_RS28835 or RHOER0001_RS14705 or RHOER0001_RS25575 or RHOER0001_RS04165.
- 1-Acyl-sn-glycero-3-phosphoglycerol (n-C18:0) + Water => Glycerophosphoglycerol + proton + octadecanoate (n-C18:0) in the cytosol. Lysophospholipase L1 (2-acylglycerophosphoglycerol, n-C18:0) (EC 3.1.1.5), encoded by RHOER0001_RS04165 or RHOER0001_RS28835 or RHOER0001_RS25575 or RHOER0001_RS14705.
- 1-Acyl-sn-glycero-3-phosphoglycerol (n-C18:1) + Water => Glycerophosphoglycerol + proton + octadecenoate (n-C18:1) in the cytosol. Lysophospholipase L1 (2-acylglycerophosphoglycerol, n-C18:1) (EC 3.1.1.5), encoded by RHOER0001_RS04165 or RHOER0001_RS25575 or RHOER0001_RS14705 or RHOER0001_RS28835.
- 2-dodecanoyl-sn-glycerol 3-phosphate + Water => laurate + Glycerol 3-phosphate + 2 proton in the cytosol. Lysophospholipase L2 (2-acylglycerophosphotidate, n-C12:0) (EC 3.1.1.5), encoded by RHOER0001_RS28835 or RHOER0001_RS25575 or RHOER0001_RS14705 or RHOER0001_RS04165.
- 2-tetradecanoyl-sn-glycerol 3-phosphate + Water => Glycerol 3-phosphate + 2 proton + tetradecanoate (n-C14:0) in the cytosol. Lysophospholipase L2 (2-acylglycerophosphotidate, n-C14:0) (EC 3.1.1.5), encoded by RHOER0001_RS28835 or RHOER0001_RS25575 or RHOER0001_RS14705 or RHOER0001_RS04165.
- 2-tetradec-7-enoyl-sn-glycerol 3-phosphate + Water => Glycerol 3-phosphate + 2 proton + tetradecenoate (n-C14:1) in the cytosol. Lysophospholipase L2 (2-acylglycerophosphotidate, n-C14:1) (EC 3.1.1.5), encoded by RHOER0001_RS04165 or RHOER0001_RS14705 or RHOER0001_RS25575 or RHOER0001_RS28835.
- 2-hexadecanoyl-sn-glycerol 3-phosphate + Water => Glycerol 3-phosphate + 2 proton + Hexadecanoate (n-C16:0) in the cytosol. Lysophospholipase L2 (2-acylglycerophosphotidate, n-C16:0) (EC 3.1.1.5), encoded by RHOER0001_RS25575 or RHOER0001_RS14705 or RHOER0001_RS28835 or RHOER0001_RS04165.
- 2-hexadec-9-enoyl-sn-glycerol 3-phosphate + Water => Glycerol 3-phosphate + 2 proton + Hexadecenoate (n-C16:1) in the cytosol. Lysophospholipase L2 (2-acylglycerophosphotidate, n-C16:1) (EC 3.1.1.5), encoded by RHOER0001_RS04165 or RHOER0001_RS14705 or RHOER0001_RS25575 or RHOER0001_RS28835.
- 2-octadecanoyl-sn-glycerol 3-phosphate + Water => Glycerol 3-phosphate + 2 proton + octadecanoate (n-C18:0) in the cytosol. Lysophospholipase L2 (2-acylglycerophosphotidate, n-C18:0) (EC 3.1.1.5), encoded by RHOER0001_RS28835 or RHOER0001_RS14705 or RHOER0001_RS25575 or RHOER0001_RS04165.
- 2-octadec-11-enoyl-sn-glycerol 3-phosphate + Water => Glycerol 3-phosphate + 2 proton + octadecenoate (n-C18:1) in the cytosol. Lysophospholipase L2 (2-acylglycerophosphotidate, n-C18:1) (EC 3.1.1.5), encoded by RHOER0001_RS14705 or RHOER0001_RS25575 or RHOER0001_RS28835 or RHOER0001_RS04165.
- 2-Acyl-sn-glycero-3-phosphoethanolamine (n-C12:0) + Water => laurate + sn-Glycero-3-phosphoethanolamine + proton in the cytosol. Lysophospholipase L2 (2-acylglycerophosphoethanolamine, n-C12:0) (EC 3.1.1.5), encoded by RHOER0001_RS04165 or RHOER0001_RS28835 or RHOER0001_RS14705 or RHOER0001_RS25575.
- 2-Acyl-sn-glycero-3-phosphoethanolamine (n-C14:0) + Water => sn-Glycero-3-phosphoethanolamine + proton + tetradecanoate (n-C14:0) in the cytosol. Lysophospholipase L2 (2-acylglycerophosphoethanolamine, n-C14:0) (EC 3.1.1.5), encoded by RHOER0001_RS04165 or RHOER0001_RS28835 or RHOER0001_RS25575 or RHOER0001_RS14705.
- 2-Acyl-sn-glycero-3-phosphoethanolamine (n-C14:1) + Water => sn-Glycero-3-phosphoethanolamine + proton + tetradecenoate (n-C14:1) in the cytosol. Lysophospholipase L2 (2-acylglycerophosphoethanolamine, n-C14:1) (EC 3.1.1.5), encoded by RHOER0001_RS04165 or RHOER0001_RS28835 or RHOER0001_RS25575 or RHOER0001_RS14705.
- 2-Acyl-sn-glycero-3-phosphoethanolamine (n-C16:0) + Water => sn-Glycero-3-phosphoethanolamine + proton + Hexadecanoate (n-C16:0) in the cytosol. Lysophospholipase L2 (2-acylglycerophosphoethanolamine, n-C16:0) (EC 3.1.1.5), encoded by RHOER0001_RS28835 or RHOER0001_RS14705 or RHOER0001_RS25575 or RHOER0001_RS04165.
- 2-Acyl-sn-glycero-3-phosphoethanolamine (n-C16:1) + Water => sn-Glycero-3-phosphoethanolamine + proton + Hexadecenoate (n-C16:1) in the cytosol. Lysophospholipase L2 (2-acylglycerophosphoethanolamine, n-C16:1) (EC 3.1.1.5), encoded by RHOER0001_RS25575 or RHOER0001_RS14705 or RHOER0001_RS28835 or RHOER0001_RS04165.
- 2-Acyl-sn-glycero-3-phosphoethanolamine (n-C18:0) + Water => sn-Glycero-3-phosphoethanolamine + proton + octadecanoate (n-C18:0) in the cytosol. Lysophospholipase L2 (2-acylglycerophosphoethanolamine, n-C18:0) (EC 3.1.1.5), encoded by RHOER0001_RS04165 or RHOER0001_RS28835 or RHOER0001_RS25575 or RHOER0001_RS14705.
- 2-Acyl-sn-glycero-3-phosphoethanolamine (n-C18:1) + Water => sn-Glycero-3-phosphoethanolamine + proton + octadecenoate (n-C18:1) in the cytosol. Lysophospholipase L2 (2-acylglycerophosphoethanolamine, n-C18:1) (EC 3.1.1.5), encoded by RHOER0001_RS28835 or RHOER0001_RS25575 or RHOER0001_RS14705 or RHOER0001_RS04165.
- 2-Acyl-sn-glycero-3-phosphoglycerol (n-C12:0) + Water => laurate + Glycerophosphoglycerol + proton in the cytosol. Lysophospholipase L2 (2-acylglycerophosphoglycerol, n-C12:0) (EC 3.1.1.5), encoded by RHOER0001_RS04165 or RHOER0001_RS14705 or RHOER0001_RS25575 or RHOER0001_RS28835.
- 2-Acyl-sn-glycero-3-phosphoglycerol (n-C14:0) + Water => Glycerophosphoglycerol + proton + tetradecanoate (n-C14:0) in the cytosol. Lysophospholipase L2 (2-acylglycerophosphoglycerol, n-C14:0) (EC 3.1.1.5), encoded by RHOER0001_RS28835 or RHOER0001_RS25575 or RHOER0001_RS14705 or RHOER0001_RS04165.
- 2-Acyl-sn-glycero-3-phosphoglycerol (n-C14:1) + Water => Glycerophosphoglycerol + proton + tetradecenoate (n-C14:1) in the cytosol. Lysophospholipase L2 (2-acylglycerophosphoglycerol, n-C14:1) (EC 3.1.1.5), encoded by RHOER0001_RS04165 or RHOER0001_RS28835 or RHOER0001_RS25575 or RHOER0001_RS14705.
- 2-Acyl-sn-glycero-3-phosphoglycerol (n-C16:0) + Water => Glycerophosphoglycerol + proton + Hexadecanoate (n-C16:0) in the cytosol. Lysophospholipase L2 (2-acylglycerophosphoglycerol, n-C16:0) (EC 3.1.1.5), encoded by RHOER0001_RS28835 or RHOER0001_RS14705 or RHOER0001_RS25575 or RHOER0001_RS04165.
- 2-Acyl-sn-glycero-3-phosphoglycerol (n-C16:1) + Water => Glycerophosphoglycerol + proton + Hexadecenoate (n-C16:1) in the cytosol. Lysophospholipase L2 (2-acylglycerophosphoglycerol, n-C16:1) (EC 3.1.1.5), encoded by RHOER0001_RS04165 or RHOER0001_RS28835 or RHOER0001_RS14705 or RHOER0001_RS25575.
- 2-Acyl-sn-glycero-3-phosphoglycerol (n-C18:0) + Water => Glycerophosphoglycerol + proton + octadecanoate (n-C18:0) in the cytosol. Lysophospholipase L2 (2-acylglycerophosphoglycerol, n-C18:0) (EC 3.1.1.5), encoded by RHOER0001_RS25575 or RHOER0001_RS14705 or RHOER0001_RS28835 or RHOER0001_RS04165.
- 2-Acyl-sn-glycero-3-phosphoglycerol (n-C18:1) + Water => Glycerophosphoglycerol + proton + octadecenoate (n-C18:1) in the cytosol. Lysophospholipase L2 (2-acylglycerophosphoglycerol, n-C18:1) (EC 3.1.1.5), encoded by RHOER0001_RS04165 or RHOER0001_RS14705 or RHOER0001_RS25575 or RHOER0001_RS28835.